Opitutus_sp_GAS368 (AuReMe/HoloInteract): glycolysis II (from fructose 6-phosphate)
Organism: Opitutus sp. GAS368
7 reactions and 7 genes.

reaction | equation | compartment | EC | gene rule | PMID
phosphopyruvate hydratase | 2-phospho-D-glycerate <=> phosphoenolpyruvate + H2O | cytosol | - | BLU29_RS00160 | -
pyruvate kinase | H+ + phosphoenolpyruvate + ADP => pyruvate + ATP | cytosol | - | BLU29_RS04520 | -
2,3-bisphosphoglycerate-independent phosphoglycerate mutase | 2-phospho-D-glycerate <=> 3-phospho-D-glycerate | cytosol | - | BLU29_RS00700 | -
phosphoglycerate kinase | 3-phospho-D-glycerate + ATP <=> 3-phospho-D-glyceroyl phosphate + ADP | cytosol | - | BLU29_RS18485 | -
type I glyceraldehyde-3-phosphate dehydrogenase | D-glyceraldehyde 3-phosphate + phosphate + NAD+ <=> H+ + 3-phospho-D-glyceroyl phosphate + NADH | cytosol | - | BLU29_RS01220 | -
6-phosphofructokinase | ATP + β-D-fructofuranose 6-phosphate => H+ + ADP + β-D-fructofuranose 1,6-bisphosphate | cytosol | - | BLU29_RS07695 | -
triose-phosphate isomerase | D-glyceraldehyde 3-phosphate <=> glycerone phosphate | cytosol | - | BLU29_RS18480 | -